Generic genome-scale metabolic model of Homo sapiens (saracardoso/Metabolic_Models): Pool reactions
Organism: Homo sapiens
25 reactions and 19 genes.

- 1-acylglycerol-VLDL pool + H2O → glycerol + fatty acid-VLDL pool in the cytosol. HMR_0010 (EC 3.1.1.23), encoded by MGLL or ABHD12 or ABHD6.
- 0.5 fatty acid-chylomicron pool + 0.5 fatty acid-VLDL pool → fatty acid-uptake pool in the extracellular. HMR_0011, no gene assigned.
- fatty acid-uptake pool → 0.0001 (10Z)-heptadecenoic acid + 0.0001 (11Z,14Z)-eicosadienoic acid + 0.0001 (11Z,14Z,17Z)-eicosatrienoic acid + 0.0001 (13Z)-eicosenoic acid + 0.0001 (13Z)-octadecenoic acid + 0.0001 (13Z,16Z)-docosadienoic acid + 0.0001 (4Z,7Z,10Z,13Z,16Z)-DPA + 0.0001 (6Z,9Z)-octadecadienoic acid + 0.0001 (6Z,9Z,12Z,15Z,18Z)-TPA + 0.0001 (6Z,9Z,12Z,15Z,18Z,21Z)-THA + 0.0001 (7Z)-octadecenoic acid + 0.0001 (7Z)-tetradecenoic acid + 0.0001 (9E)-tetradecenoic acid + 0.0001 (9Z,12Z,15Z,18Z)-TTA + 0.0001 (9Z,12Z,15Z,18Z,21Z)-TPA + 0.0001 10,13,16,19-docosatetraenoic acid + 0.0001 10,13,16-docosatriynoic acid + 0.0001 12,15,18,21-tetracosatetraenoic acid + 0.0001 13,16,19-docosatrienoic acid + 0.0001 7-palmitoleic acid + 0.0001 8,11-eicosadienoic acid + 0.0001 9-eicosenoic acid + 0.0001 9-heptadecylenic acid + 0.0001 adrenic acid + 0.0082 arachidonate + 0.0001 behenic acid + 0.0001 cerotic acid + 0.0001 cis-cetoleic acid + 0.0001 cis-erucic acid + 0.0001 cis-gondoic acid + 0.0001 cis-vaccenic acid + 0.0041 DHA + 0.002 dihomo-gamma-linolenate + 0.0001 DPA + 0.0001 eicosanoate + 0.0001 elaidate + 0.001 EPA + 0.0001 gamma-linolenate + 0.0001 henicosanoic acid + 0.0001 lauric acid + 0.0001 lignocerate + 0.1535 linoleate + 0.0092 linolenate + 0.0001 margaric acid + 0.0001 mead acid + 0.0338 myristic acid + 0.0001 nervonic acid + 0.0001 nonadecylic acid + 0.3837 oleate + 0.0001 omega-3-arachidonic acid + 0.3015 palmitate + 0.0522 palmitolate + 0.0001 pentadecylic acid + 0.0001 physeteric acid + 0.046 stearate + 0.0001 stearidonic acid + 0.0001 tricosanoic acid + 0.0001 tridecylic acid + 0.0001 ximenic acid in the extracellular. HMR_0012, no gene assigned.
- HDL → 20 cholesterol + 160 cholesterol-ester pool + HDL remnant in the extracellular. HMR_0013 (EC 3.1.1.34), encoded by LPL.
- LDL → 680 cholesterol + 1515 cholesterol-ester pool + LDL remnant in the extracellular. HMR_0014 (EC 3.1.1.34), encoded by LPL.
- 2 bile-PC pool + PC-LD pool + PE-LD pool → phospholipids extracellular pool in the extracellular. HMR_0477, no gene assigned.
- 4(R)-hydroxy-dodec-(6Z)-enoate + CoA → (2E)-dodecenoyl-CoA + H+ + O2 in the mitochondria. HMR_1185, no gene assigned.
- 4(S)-hydroxy-dodec-(6Z)-enoate + CoA → (2E)-dodecenoyl-CoA + H+ + O2 in the mitochondria. HMR_1227, no gene assigned.
- HDL remnant → 2 apoA1 + 30 H+ + 90 PC-LD pool + 25 PE-LD pool + 30 PS-LD pool + 75 SM pool in the lysosome. HMR_5233, no gene assigned.
- 2 apoA1 + 20 cholesterol + 160 cholesterol-ester pool + 30 H+ + 90 PC-LD pool + 25 PE-LD pool + 30 PS-LD pool + 75 SM pool → HDL in the endoplasmic reticulum. HMR_5234, no gene assigned.
- LDL remnant → 25 2-lysolecithin pool + apoB100 + 110 CDP-diacylglycerol-LD-PI pool + 220 H+ + 425 PC-LD pool + 30 PE-LD pool + 160 SM pool in the lysosome. HMR_5238, no gene assigned.
- 25 2-lysolecithin pool + apoB100 + 110 CDP-diacylglycerol-LD-PI pool + 680 cholesterol + 1515 cholesterol-ester pool + 220 H+ + 425 PC-LD pool + 30 PE-LD pool + 160 SM pool → LDL in the endoplasmic reticulum. HMR_5239, no gene assigned.
- VLDL remnant → 165 2-lysolecithin pool + apoB100 + 7 apoE + 500 cholesterol + 1645 cholesterol-ester pool + H+ + 2165 PC-LD pool + 185 PE-LD pool + PI pool + 755 SM pool in the lysosome. HMR_5243, no gene assigned.
- cholesterol-ester pool ⇌ 0.0004 cholesterol-ester-10,13,16,19-docosa + 0.0004 cholesterol-ester-10,13,16-docosa + 0.0004 cholesterol-ester-10-hepta + 0.0004 cholesterol-ester-11,14,17-eico + 0.0004 cholesterol-ester-11,14-eicosa + 0.0004 cholesterol-ester-11-docose + 0.0004 cholesterol-ester-11-eico + 0.0004 cholesterol-ester-12,15,18,21-tetracosa + 0.0004 cholesterol-ester-13,16,19-doco + 0.0004 cholesterol-ester-13,16-docosa + 0.0004 cholesterol-ester-13-docose + 0.0004 cholesterol-ester-13-eicose + 0.0004 cholesterol-ester-13-octade + 0.0004 cholesterol-ester-15-tetra + 0.0278 cholesterol-ester-4,7,10,13,16,19-doco + 0.0038 cholesterol-ester-4,7,10,13,16-docosa + 0.0116 cholesterol-ester-5,8,11,14,17-eico + 0.0004 cholesterol-ester-5,8,11-eico + 0.0004 cholesterol-ester-5-tetra + 0.0004 cholesterol-ester-6,9,12,15,18,21-tetra + 0.0004 cholesterol-ester-6,9,12,15,18-tetraco + 0.0025 cholesterol-ester-6,9,12,15-octa + 0.0004 cholesterol-ester-6,9-octa + 0.0059 cholesterol-ester-7,10,13,16,19-docosa + 0.0014 cholesterol-ester-7,10,13,16-docosa + 0.0004 cholesterol-ester-7-hexa + 0.0004 cholesterol-ester-7-octade + 0.0004 cholesterol-ester-7-tetrade + 0.0115 cholesterol-ester-8,11,14,17-eico + 0.0004 cholesterol-ester-8,11-eico + 0.0004 cholesterol-ester-9,12,15,18,21-tetra + 0.0004 cholesterol-ester-9,12,15,18-tetraco + 0.0004 cholesterol-ester-9-eicose + 0.0004 cholesterol-ester-9-heptade + 0.0004 cholesterol-ester-9-octa + 0.0004 cholesterol-ester-9-tetrade + 0.1083 cholesterol-ester-arach + 0.025 cholesterol-ester-cis-vac + 0.0215 cholesterol-ester-dihomo-gamma + 0.0004 cholesterol-ester-docosa + 0.0004 cholesterol-ester-eico + 0.0029 cholesterol-ester-gamma-lin + 0.0004 cholesterol-ester-heneico + 0.0004 cholesterol-ester-hepta + 0.0004 cholesterol-ester-hexacosa + 0.0004 cholesterol-ester-hexecose + 0.0004 cholesterol-ester-laur + 0.1915 cholesterol-ester-lin + 0.0084 cholesterol-ester-linolen + 0.0133 cholesterol-ester-myrist + 0.0004 cholesterol-ester-nanode + 0.1545 cholesterol-ester-ol + 0.222 cholesterol-ester-palm + 0.0219 cholesterol-ester-palmn + 0.0004 cholesterol-ester-penta + 0.1498 cholesterol-ester-stea + 0.0004 cholesterol-ester-tetraco + 0.0004 cholesterol-ester-trico + 0.0004 cholesterol-ester-tridec in the lysosome. cholesterol-ester pool formation and breakdown, no gene assigned.
- 165 2-lysolecithin pool + apoB100 + 7 apoE + 500 cholesterol + 1645 cholesterol-ester pool + H+ + 2165 PC-LD pool + 185 PE-LD pool + PI pool + 755 SM pool + 10385 TAG-VLDL pool → VLDL in the endoplasmic reticulum. HMR_5244, no gene assigned.
- chylomicron remnant → 2-lysolecithin pool + apoB48 + apoE + 2 cholesterol + 3 cholesterol-ester pool + 2 H+ + PC-LD pool + PE-LD pool + PI pool + PS-LD pool + SM pool + 90 TAG-chylomicron pool in the lysosome. HMR_5247, no gene assigned.
- TAG-extraction → 0.5 TAG-chylomicron pool + 0.5 TAG-VLDL pool in the extracellular. HMR_9022, no gene assigned.
- 1-acylglycerol-3P pool ⇌ 0.0004 1-acylglycerol-3P-10,13,16,19-doco + 0.0004 1-acylglycerol-3P-10,13,16-docosa + 0.0004 1-acylglycerol-3P-10-heptade + 0.0004 1-acylglycerol-3P-11,14,17-eico + 0.0004 1-acylglycerol-3P-11,14-eicosa + 0.0004 1-acylglycerol-3P-11-docose + 0.0004 1-acylglycerol-3P-11-eico + 0.0004 1-acylglycerol-3P-12,15,18,21-tetra + 0.0004 1-acylglycerol-3P-13,16,19-doco + 0.0004 1-acylglycerol-3P-13,16-docosa + 0.0004 1-acylglycerol-3P-13-docose + 0.0004 1-acylglycerol-3P-13-eicose + 0.0004 1-acylglycerol-3P-13-octade + 0.0004 1-acylglycerol-3P-15-tetra + 0.0278 1-acylglycerol-3P-4,7,10,13,16,19-doco + 0.0038 1-acylglycerol-3P-4,7,10,13,16-docosa + 0.0116 1-acylglycerol-3P-5,8,11,14,17-eico + 0.0004 1-acylglycerol-3P-5,8,11-eico + 0.0004 1-acylglycerol-3P-5-tetrade + 0.0004 1-acylglycerol-3P-6,9,12,15,18,21-tetra + 0.0004 1-acylglycerol-3P-6,9,12,15,18-tetraco + 0.0025 1-acylglycerol-3P-6,9,12,15-octa + 0.0004 1-acylglycerol-3P-6,9-octa + 0.0059 1-acylglycerol-3P-7,10,13,16,19-docosa + 0.0014 1-acylglycerol-3P-7,10,13,16-docosa + 0.0004 1-acylglycerol-3P-7-hexade + 0.0004 1-acylglycerol-3P-7-octade + 0.0004 1-acylglycerol-3P-7-tetrade + 0.0115 1-acylglycerol-3P-8,11,14,17-eico + 0.0004 1-acylglycerol-3P-8,11-eico + 0.0004 1-acylglycerol-3P-9,12,15,18,21-tetra + 0.0004 1-acylglycerol-3P-9,12,15,18-tetraco + 0.0004 1-acylglycerol-3P-9-eicose + 0.0004 1-acylglycerol-3P-9-heptade + 0.0004 1-acylglycerol-3P-9-octade + 0.0004 1-acylglycerol-3P-9-tetrade + 0.1083 1-acylglycerol-3P-arach + 0.025 1-acylglycerol-3P-cis-vac + 0.0215 1-acylglycerol-3P-dihomo-gamma + 0.0004 1-acylglycerol-3P-docosa + 0.0004 1-acylglycerol-3P-eico + 0.0029 1-acylglycerol-3P-gamma-lin + 0.0004 1-acylglycerol-3P-heneico + 0.0004 1-acylglycerol-3P-heptade + 0.0004 1-acylglycerol-3P-hexacosa + 0.0004 1-acylglycerol-3P-hexecose + 0.0004 1-acylglycerol-3P-laur + 0.1915 1-acylglycerol-3P-lin + 0.0084 1-acylglycerol-3P-linolen + 0.0133 1-acylglycerol-3P-myrist + 0.0004 1-acylglycerol-3P-nanode + 0.1545 1-acylglycerol-3P-ol + 0.222 1-acylglycerol-3P-palm + 0.0219 1-acylglycerol-3P-palmn + 0.0004 1-acylglycerol-3P-pentade + 0.1498 1-acylglycerol-3P-stea + 0.0004 1-acylglycerol-3P-tetraco + 0.0004 1-acylglycerol-3P-trico + 0.0004 1-acylglycerol-3P-tridec in the cytosol. 1-acylglycerol-3-phosphate pool formation and breakdown, no gene assigned.
- 0.0001 1-acylglycerol-3P-10,13,16,19-doco + 0.0001 1-acylglycerol-3P-10,13,16-docosa + 0.0001 1-acylglycerol-3P-10-heptade + 0.0001 1-acylglycerol-3P-11,14,17-eico + 0.0001 1-acylglycerol-3P-11,14-eicosa + 0.0001 1-acylglycerol-3P-11-docose + 0.0001 1-acylglycerol-3P-11-eico + 0.0001 1-acylglycerol-3P-12,15,18,21-tetra + 0.0001 1-acylglycerol-3P-13,16,19-doco + 0.0001 1-acylglycerol-3P-13,16-docosa + 0.0001 1-acylglycerol-3P-13-docose + 0.0001 1-acylglycerol-3P-13-eicose + 0.0001 1-acylglycerol-3P-13-octade + 0.0001 1-acylglycerol-3P-15-tetra + 0.0081 1-acylglycerol-3P-4,7,10,13,16,19-doco + 0.0016 1-acylglycerol-3P-4,7,10,13,16-docosa + 0.0003 1-acylglycerol-3P-5,8,11,14,17-eico + 0.0001 1-acylglycerol-3P-5,8,11-eico + 0.0001 1-acylglycerol-3P-5-tetrade + 0.0001 1-acylglycerol-3P-6,9,12,15,18,21-tetra + 0.0001 1-acylglycerol-3P-6,9,12,15,18-tetraco + 0.0025 1-acylglycerol-3P-6,9,12,15-octa + 0.0001 1-acylglycerol-3P-6,9-octa + 0.0018 1-acylglycerol-3P-7,10,13,16,19-docosa + 0.0032 1-acylglycerol-3P-7,10,13,16-docosa + 0.0229 1-acylglycerol-3P-7-hexade + 0.0001 1-acylglycerol-3P-7-octade + 0.0001 1-acylglycerol-3P-7-tetrade + 0.0001 1-acylglycerol-3P-8,11,14,17-eico + 0.0001 1-acylglycerol-3P-8,11-eico + 0.0001 1-acylglycerol-3P-9,12,15,18,21-tetra + 0.0001 1-acylglycerol-3P-9,12,15,18-tetraco + 0.0001 1-acylglycerol-3P-9-eicose + 0.0001 1-acylglycerol-3P-9-heptade + 0.0001 1-acylglycerol-3P-9-octade + 0.0001 1-acylglycerol-3P-9-tetrade + 0.0521 1-acylglycerol-3P-arach + 0.0217 1-acylglycerol-3P-cis-vac + 0.0023 1-acylglycerol-3P-dihomo-gamma + 0.0001 1-acylglycerol-3P-docosa + 0.0001 1-acylglycerol-3P-eico + 0.003 1-acylglycerol-3P-gamma-lin + 0.0001 1-acylglycerol-3P-heneico + 0.0001 1-acylglycerol-3P-heptade + 0.0001 1-acylglycerol-3P-hexacosa + 0.0001 1-acylglycerol-3P-hexecose + 0.0001 1-acylglycerol-3P-laur + 0.281 1-acylglycerol-3P-lin + 0.0119 1-acylglycerol-3P-linolen + 0.0024 1-acylglycerol-3P-myrist + 0.0001 1-acylglycerol-3P-nanode + 0.4226 1-acylglycerol-3P-ol + 0.12 1-acylglycerol-3P-palm + 0.0001 1-acylglycerol-3P-palmn + 0.0001 1-acylglycerol-3P-pentade + 0.0384 1-acylglycerol-3P-stea + 0.0001 1-acylglycerol-3P-tetraco + 0.0001 1-acylglycerol-3P-trico + 0.0001 1-acylglycerol-3P-tridec → 1-acylglycerol-3P-bile-PC pool in the cytosol. HMR_0561, no gene assigned. PMID 3111757.
- acyl-CoA pool ⇌ 0.0004 (10Z)-heptadecenoyl-CoA + 0.0004 (11Z)-docosenoyl-CoA + 0.0004 (11Z)-eicosenoyl-CoA + 0.0004 (11Z,14Z)-eicosadienoyl-CoA + 0.0004 (11Z,14Z,17Z)-eicosatrienoyl-CoA + 0.0004 (13Z)-docosenoyl-CoA + 0.0004 (13Z)-eicosenoyl-CoA + 0.0004 (13Z)-octadecenoyl-CoA + 0.0004 (13Z,16Z)-docosadienoyl-CoA + 0.0004 (15Z)-tetracosenoyl-CoA + 0.0038 (4Z,7Z,10Z,13Z,16Z)-docosapentaenoyl-CoA + 0.0278 (4Z,7Z,10Z,13Z,16Z,19Z)-docosahexaenoyl-CoA + 0.0004 (5Z,8Z,11Z)-eicosatrienoyl-CoA + 0.0116 (5Z,8Z,11Z,14Z,17Z)-eicosapentaenoyl-CoA + 0.0004 (6Z,9Z)-octadecadienoyl-CoA + 0.0025 (6Z,9Z,12Z,15Z)-octadecatetraenoyl-CoA + 0.0004 (6Z,9Z,12Z,15Z,18Z)-tetracosapentaenoyl-CoA + 0.0004 (6Z,9Z,12Z,15Z,18Z,21Z)-tetracosahexaenoyl-CoA + 0.0004 (7Z)-octadecenoyl-CoA + 0.0004 (7Z)-tetradecenoyl-CoA + 0.0014 (7Z,10Z,13Z,16Z)-docosatetraenoyl-CoA + 0.0059 (7Z,10Z,13Z,16Z,19Z)-docosapentaenoyl-CoA + 0.0004 (8Z,11Z)-eicosadienoyl-CoA + 0.0115 (8Z,11Z,14Z,17Z)-eicosatetraenoyl-CoA + 0.0004 (9E)-octadecenoyl-CoA + 0.0004 (9E)-tetradecenoyl-CoA + 0.0004 (9Z,12Z,15Z,18Z)-tetracosatetraenoyl-CoA + 0.0004 (9Z,12Z,15Z,18Z,21Z)-tetracosapentaenoyl-CoA + 0.0004 10,13,16,19-docosatetraenoyl-CoA + 0.0004 10,13,16-docosatrienoyl-CoA + 0.0004 12,15,18,21-tetracosatetraenoyl-CoA + 0.0004 13,16,19-docosatrienoyl-CoA + 0.0004 5-tetradecenoyl-CoA + 0.0004 7-hexadecenoyl-CoA + 0.0004 9-eicosenoyl-CoA + 0.0004 9-heptadecenoyl-CoA + 0.1083 arachidonyl-CoA + 0.025 cis-vaccenoyl-CoA + 0.0215 dihomo-gamma-linolenoyl-CoA + 0.0004 docosanoyl-CoA + 0.0004 eicosanoyl-CoA + 0.0029 gamma-linolenoyl-CoA + 0.0004 heneicosanoyl-CoA + 0.0004 heptadecanoyl-CoA + 0.0004 hexacosanoyl-CoA + 0.0004 hexacosenoyl-CoA + 0.0004 lauroyl-CoA + 0.0084 linolenoyl-CoA + 0.1915 linoleoyl-CoA + 0.0133 myristoyl-CoA + 0.0004 nonadecanoyl-CoA + 0.1545 oleoyl-CoA + 0.0219 palmitoleoyl-CoA + 0.222 palmitoyl-CoA + 0.0004 pentadecanoyl-CoA + 0.1498 stearoyl-CoA + 0.0004 tetracosanoyl-CoA + 0.0004 tricosanoyl-CoA + 0.0004 tridecanoyl-CoA in the cytosol. acyl-CoA pool formation and breakdown, no gene assigned.
- 0.0001 (10Z)-heptadecenoyl-CoA + 0.0001 (11Z)-docosenoyl-CoA + 0.0001 (11Z)-eicosenoyl-CoA + 0.0001 (11Z,14Z)-eicosadienoyl-CoA + 0.0001 (11Z,14Z,17Z)-eicosatrienoyl-CoA + 0.0001 (13Z)-docosenoyl-CoA + 0.0001 (13Z)-eicosenoyl-CoA + 0.0001 (13Z)-octadecenoyl-CoA + 0.0001 (13Z,16Z)-docosadienoyl-CoA + 0.0001 (15Z)-tetracosenoyl-CoA + 0.0016 (4Z,7Z,10Z,13Z,16Z)-docosapentaenoyl-CoA + 0.0081 (4Z,7Z,10Z,13Z,16Z,19Z)-docosahexaenoyl-CoA + 0.0001 (5Z,8Z,11Z)-eicosatrienoyl-CoA + 0.0003 (5Z,8Z,11Z,14Z,17Z)-eicosapentaenoyl-CoA + 0.0001 (6Z,9Z)-octadecadienoyl-CoA + 0.0025 (6Z,9Z,12Z,15Z)-octadecatetraenoyl-CoA + 0.0001 (6Z,9Z,12Z,15Z,18Z)-tetracosapentaenoyl-CoA + 0.0001 (6Z,9Z,12Z,15Z,18Z,21Z)-tetracosahexaenoyl-CoA + 0.0001 (7Z)-octadecenoyl-CoA + 0.0001 (7Z)-tetradecenoyl-CoA + 0.0032 (7Z,10Z,13Z,16Z)-docosatetraenoyl-CoA + 0.0018 (7Z,10Z,13Z,16Z,19Z)-docosapentaenoyl-CoA + 0.0001 (8Z,11Z)-eicosadienoyl-CoA + 0.0001 (8Z,11Z,14Z,17Z)-eicosatetraenoyl-CoA + 0.0001 (9E)-octadecenoyl-CoA + 0.0001 (9E)-tetradecenoyl-CoA + 0.0001 (9Z,12Z,15Z,18Z)-tetracosatetraenoyl-CoA + 0.0001 (9Z,12Z,15Z,18Z,21Z)-tetracosapentaenoyl-CoA + 0.0001 10,13,16,19-docosatetraenoyl-CoA + 0.0001 10,13,16-docosatrienoyl-CoA + 0.0001 12,15,18,21-tetracosatetraenoyl-CoA + 0.0001 13,16,19-docosatrienoyl-CoA + 0.0001 5-tetradecenoyl-CoA + 0.0229 7-hexadecenoyl-CoA + 0.0001 9-eicosenoyl-CoA + 0.0001 9-heptadecenoyl-CoA + 0.0521 arachidonyl-CoA + 0.0217 cis-vaccenoyl-CoA + 0.0023 dihomo-gamma-linolenoyl-CoA + 0.0001 docosanoyl-CoA + 0.0001 eicosanoyl-CoA + 0.003 gamma-linolenoyl-CoA + 0.0001 heneicosanoyl-CoA + 0.0001 heptadecanoyl-CoA + 0.0001 hexacosanoyl-CoA + 0.0001 hexacosenoyl-CoA + 0.0001 lauroyl-CoA + 0.0119 linolenoyl-CoA + 0.281 linoleoyl-CoA + 0.0024 myristoyl-CoA + 0.0001 nonadecanoyl-CoA + 0.4226 oleoyl-CoA + 0.0001 palmitoleoyl-CoA + 0.12 palmitoyl-CoA + 0.0001 pentadecanoyl-CoA + 0.0384 stearoyl-CoA + 0.0001 tetracosanoyl-CoA + 0.0001 tricosanoyl-CoA + 0.0001 tridecanoyl-CoA → acyl-CoA-bile-PC pool in the cytosol. HMR_0553, no gene assigned. PMID 3111757.
- cholesterol-ester pool ⇌ 0.0004 cholesterol-ester-10,13,16,19-docosa + 0.0004 cholesterol-ester-10,13,16-docosa + 0.0004 cholesterol-ester-10-hepta + 0.0004 cholesterol-ester-11,14,17-eico + 0.0004 cholesterol-ester-11,14-eicosa + 0.0004 cholesterol-ester-11-docose + 0.0004 cholesterol-ester-11-eico + 0.0004 cholesterol-ester-12,15,18,21-tetracosa + 0.0004 cholesterol-ester-13,16,19-doco + 0.0004 cholesterol-ester-13,16-docosa + 0.0004 cholesterol-ester-13-docose + 0.0004 cholesterol-ester-13-eicose + 0.0004 cholesterol-ester-13-octade + 0.0004 cholesterol-ester-15-tetra + 0.0278 cholesterol-ester-4,7,10,13,16,19-doco + 0.0038 cholesterol-ester-4,7,10,13,16-docosa + 0.0116 cholesterol-ester-5,8,11,14,17-eico + 0.0004 cholesterol-ester-5,8,11-eico + 0.0004 cholesterol-ester-5-tetra + 0.0004 cholesterol-ester-6,9,12,15,18,21-tetra + 0.0004 cholesterol-ester-6,9,12,15,18-tetraco + 0.0025 cholesterol-ester-6,9,12,15-octa + 0.0004 cholesterol-ester-6,9-octa + 0.0059 cholesterol-ester-7,10,13,16,19-docosa + 0.0014 cholesterol-ester-7,10,13,16-docosa + 0.0004 cholesterol-ester-7-hexa + 0.0004 cholesterol-ester-7-octade + 0.0004 cholesterol-ester-7-tetrade + 0.0115 cholesterol-ester-8,11,14,17-eico + 0.0004 cholesterol-ester-8,11-eico + 0.0004 cholesterol-ester-9,12,15,18,21-tetra + 0.0004 cholesterol-ester-9,12,15,18-tetraco + 0.0004 cholesterol-ester-9-eicose + 0.0004 cholesterol-ester-9-heptade + 0.0004 cholesterol-ester-9-octa + 0.0004 cholesterol-ester-9-tetrade + 0.1083 cholesterol-ester-arach + 0.025 cholesterol-ester-cis-vac + 0.0215 cholesterol-ester-dihomo-gamma + 0.0004 cholesterol-ester-docosa + 0.0004 cholesterol-ester-eico + 0.0029 cholesterol-ester-gamma-lin + 0.0004 cholesterol-ester-heneico + 0.0004 cholesterol-ester-hepta + 0.0004 cholesterol-ester-hexacosa + 0.0004 cholesterol-ester-hexecose + 0.0004 cholesterol-ester-laur + 0.1915 cholesterol-ester-lin + 0.0084 cholesterol-ester-linolen + 0.0133 cholesterol-ester-myrist + 0.0004 cholesterol-ester-nanode + 0.1545 cholesterol-ester-ol + 0.222 cholesterol-ester-palm + 0.0219 cholesterol-ester-palmn + 0.0004 cholesterol-ester-penta + 0.1498 cholesterol-ester-stea + 0.0004 cholesterol-ester-tetraco + 0.0004 cholesterol-ester-trico + 0.0004 cholesterol-ester-tridec in the endoplasmic reticulum. cholesterol-ester pool formation and breakdown, no gene assigned.
- 0.19 1,2-diacylglycerol-LD-TAG pool + 0.0014 1-acyl-PE pool + 0.0024 1-radyl-2-acyl-sn-glycero-3-phosphocholine + 0.0006 2-lysolecithin pool + 0.005 cholesterol + 0.34 cholesterol-ester pool + 0.0008 O-1-alk-1-enyl-2-acyl-sn-glycero-3-phosphoethanolamine + 0.0092 PC-LD pool + 0.0034 PE-LD pool + 0.0016 PI pool + 0.0002 PS-LD pool + 0.0004 SM pool + 0.44 TAG-LD pool + 0.005 fatty acid pool → lipid droplet in the cytosol. HMR_0031, encoded by PLIN3 or FITM1 or PLIN2 or PLIN1 or PLIN4 or BSCL2 or CIDEA or FITM2.
- lipid droplet → 0.19 1,2-diacylglycerol-LD-TAG pool + 0.0014 1-acyl-PE pool + 0.0024 1-radyl-2-acyl-sn-glycero-3-phosphocholine + 0.0006 2-lysolecithin pool + 0.005 cholesterol + 0.34 cholesterol-ester pool + 0.0008 O-1-alk-1-enyl-2-acyl-sn-glycero-3-phosphoethanolamine + 0.0092 PC-LD pool + 0.0034 PE-LD pool + 0.0016 PI pool + 0.0002 PS-LD pool + 0.0004 SM pool + 0.44 TAG-LD pool + 0.005 fatty acid pool in the cytosol. HMR_0032, encoded by PRKACA or PRKACB or PRKACG or FABP4 or PPP1CA or PPP1CC or PPP1CB.
- fatty acid pool ⇌ 0.0004 (10Z)-heptadecenoic acid + 0.0004 (11Z,14Z)-eicosadienoic acid + 0.0004 (11Z,14Z,17Z)-eicosatrienoic acid + 0.0004 (13Z)-eicosenoic acid + 0.0004 (13Z)-octadecenoic acid + 0.0004 (13Z,16Z)-docosadienoic acid + 0.0038 (4Z,7Z,10Z,13Z,16Z)-DPA + 0.0004 (6Z,9Z)-octadecadienoic acid + 0.0004 (6Z,9Z,12Z,15Z,18Z)-TPA + 0.0004 (6Z,9Z,12Z,15Z,18Z,21Z)-THA + 0.0004 (7Z)-octadecenoic acid + 0.0004 (7Z)-tetradecenoic acid + 0.0004 (9E)-tetradecenoic acid + 0.0004 (9Z,12Z,15Z,18Z)-TTA + 0.0004 (9Z,12Z,15Z,18Z,21Z)-TPA + 0.0004 10,13,16,19-docosatetraenoic acid + 0.0004 10,13,16-docosatriynoic acid + 0.0004 12,15,18,21-tetracosatetraenoic acid + 0.0004 13,16,19-docosatrienoic acid + 0.0004 7-palmitoleic acid + 0.0004 8,11-eicosadienoic acid + 0.0004 9-eicosenoic acid + 0.0004 9-heptadecylenic acid + 0.0014 adrenic acid + 0.1083 arachidonate + 0.0004 behenic acid + 0.0004 cerotic acid + 0.0004 cis-cetoleic acid + 0.0004 cis-erucic acid + 0.0004 cis-gondoic acid + 0.025 cis-vaccenic acid + 0.0278 DHA + 0.0215 dihomo-gamma-linolenate + 0.0059 DPA + 0.0004 eicosanoate + 0.0004 elaidate + 0.0116 EPA + 0.0029 gamma-linolenate + 0.0004 henicosanoic acid + 0.0004 lauric acid + 0.0004 lignocerate + 0.1915 linoleate + 0.0084 linolenate + 0.0004 margaric acid + 0.0004 mead acid + 0.0133 myristic acid + 0.0004 nervonic acid + 0.0004 nonadecylic acid + 0.1545 oleate + 0.0115 omega-3-arachidonic acid + 0.222 palmitate + 0.0219 palmitolate + 0.0004 pentadecylic acid + 0.0004 physeteric acid + 0.1498 stearate + 0.0025 stearidonic acid + 0.0004 tricosanoic acid + 0.0004 tridecylic acid + 0.0004 ximenic acid in the cytosol. Fatty acid pool formation and breakdown, no gene assigned.